Cardiolipin Biosynthesis CL(10:0/13:0/a-13:0/18:2(9Z,11Z)) (SMP0177174, PW178866)

Organism: Homo sapiens
Category: Metabolite Pathway / Metabolic

Description
Cardiolipin (CL) is an important component of the inner mitochondrial membrane where it constitutes about 20% of the total lipid composition. It is essential for the optimal function of numerous enzymes that are involved in mitochondrial energy metabolism (Wikipedia). Cardiolipin biosynthesis occurs mainly in the mitochondria, but there also exists an alternative synthesis route for CDP-diacylglycerol that takes place in the endoplasmic reticulum. This second route may supplement this pathway. All membrane-localized enzymes are coloured dark green in the image. First, dihydroxyacetone phosphate (or glycerone phosphate) from glycolysis is used by the cytosolic enzyme glycerol-3-phosphate dehydrogenase [NAD(+)] to synthesize sn-glycerol 3-phosphate. Second, the mitochondrial outer membrane enzyme glycerol-3-phosphate acyltransferase esterifies an acyl-group to the sn-1 position of sn-glycerol 3-phosphate to form 1-acyl-sn-glycerol 3-phosphate (lysophosphatidic acid or LPA). Third, the enzyme 1-acyl-sn-glycerol-3-phosphate acyltransferase converts LPA into phosphatidic acid (PA or 1,2-diacyl-sn-glycerol 3-phosphate) by esterifying an acyl-group to the sn-2 position of the glycerol backbone. PA is then transferred to the inner mitochondrial membrane to continue cardiolipin synthesis. Fourth, magnesium-dependent phosphatidate cytidylyltransferase catalyzes the conversion of PA into CDP-diacylglycerol. Fifth, CDP-diacylglycerol--glycerol-3-phosphate 3-phosphatidyltransferase synthesizes phosphatidylglycerophosphate (PGP). Sixth, phosphatidylglycerophosphatase and protein-tyrosine phosphatase dephosphorylates PGP to form phosphatidylglycerol (PG). Last, cardiolipin synthase catalyzes the synthesis of cardiolipin by transferring a phosphatidyl group from a second CDP-diacylglycerol to PG. It requires a divalent metal cation cofactor.

Proteins
Glycerol-3-phosphate dehydrogenase [NAD(+)], cytoplasmic (GPD1, P21695); 1-Acyl-sn-glycerol-3-phosphate acyltransferase epsilon (AGPAT5, Q9NUQ2); Phosphatidate cytidylyltransferase 2 (CDS2, O95674); CDP-diacylglycerol--glycerol-3-phosphate 3-phosphatidyltransferase, mitochondrial (PGS1, Q32NB8); Phosphatidylglycerophosphatase and protein-tyrosine phosphatase 1 (PTPMT1, Q8WUK0); Cardiolipin synthase (CRLS1, Q9UJA2); Glycerol-3-phosphate acyltransferase

Genes in the diagram
GPAM

Metabolites
CDP-DG(a-13:0/18:2(9Z,11Z)); Coenzyme A; Cytidine monophosphate; Cytidine triphosphate; Decanoyl-CoA; Dihydroxyacetone phosphate; Glycerol 3-phosphate; Hydrogen Ion; LysoPA(10:0/0:0); NAD; NADH; PA(10:0/13:0); PG(16:0/16:0); Phosphate; Pyrophosphate; Tridecanoyl-CoA; Water

Reactions among these elements
1. Dihydroxyacetone phosphate + NADH => Glycerol 3-phosphate + NAD; enzyme: Glycerol-3-phosphate dehydrogenase [NAD(+)], cytoplasmic (GPD1)
2. Decanoyl-CoA + Glycerol 3-phosphate => Coenzyme A + LysoPA(10:0/0:0); enzyme: Glycerol-3-phosphate acyltransferase (GPAM), glycerol-3-phosphate acyltransferase
3. LysoPA(10:0/0:0) + Tridecanoyl-CoA => Coenzyme A + PA(10:0/13:0); enzyme: 1-Acyl-sn-glycerol-3-phosphate acyltransferase epsilon

References
PMID 16678169, PMID 21173190, PMID 22409430, PMID 16460752, PMID 24549054, PMID 7772607, PMID 14702039, PMID 17974005